# Biosynthesis of amino acids - Escherichia coli APEC O1 (APEC)
KEGG pathway ecv01230
Organism: Escherichia coli APEC O1 (APEC) (Prokaryotes > Bacteria > Enterobacteria > Escherichia)
Genes are placed on KEGG's reference pathway by orthology. The organism may not use every step.
Class: Pathway map

This map presents a modular architecture of the biosynthesis pathways of twenty amino acids, which may be viewed as consisting of the core part and its extensions. The core part is the KEGG module for conversion of three-carbon compounds from glyceraldehyde-3P to pyruvate, together with the pathways around serine and glycine. This KEGG module is the most conserved one in the KEGG MODULE database and is found in almost all the completely sequenced genomes. The extensions are the pathways containing the reaction modules RM001, RM033, RM032, and RM002 for biosynthesis of branched-chain amino acids (left) and basic amino acids (bottom), and the pathways for biosynthesis of histidine and aromatic amino acids (top right). It is interesting to note that the so-called essential amino acids that cannot be synthesized in human and other organisms generally appear in these extensions. Furthermore, the bottom extension of basic amino acids appears to be most divergent containing multiple pathways for lysine biosynthesis and multiple gene sets for arginine biosynthesis.

Valine/isoleucine biosynthesis, pyruvate => valine / 2-oxobutanoate => isoleucine (module M00019, complete in this genome):
Step 1: Pyruvate => (S)-2-Acetolactate. (S)-2-Acetolactate + CO2 <=> 2 Pyruvate (R00226, EC 2.2.1.6). Catalysed by acetolactate synthase I/II/III large subunit: ilvI (APECO1_1907), ilvG (APECO1_2703), ilvB (APECO1_2781); acetolactate synthase I/III small subunit: ilvH (APECO1_1906), ilvN (APECO1_2782); acetolactate synthase II small subunit: ilvM (APECO1_2702).
Step 2: (S)-2-Acetolactate <=> 3-Hydroxy-3-methyl-2-oxobutanoic acid (R05071, EC 1.1.1.86). Catalysed by ketol-acid reductoisomerase: ilvC (APECO1_2697).
Step 3: 3-Hydroxy-3-methyl-2-oxobutanoic acid => (R)-2,3-Dihydroxy-3-methylbutanoate. (R)-2,3-Dihydroxy-3-methylbutanoate + NADP+ <=> 3-Hydroxy-3-methyl-2-oxobutanoic acid + NADPH + H+ (R04440, EC 1.1.1.86). Catalysed by ketol-acid reductoisomerase: ilvC.
- Alternative to steps 2-3: (S)-2-Acetolactate => (R)-2,3-Dihydroxy-3-methylbutanoate. (R)-2,3-Dihydroxy-3-methylbutanoate + NADP+ <=> (S)-2-Acetolactate + NADPH + H+ (R04439, EC 1.1.1.86). Catalysed by ketol-acid reductoisomerase: ilvC.
Step 4: (R)-2,3-Dihydroxy-3-methylbutanoate => 3-Methyl-2-oxobutanoic acid. (R)-2,3-Dihydroxy-3-methylbutanoate <=> 3-Methyl-2-oxobutanoic acid + H2O (R04441, EC 4.2.1.9). Catalysed by dihydroxy-acid dehydratase: ilvD (APECO1_2700).
Step 5: 3-Methyl-2-oxobutanoic acid <=> L-Valine. L-Valine + 2-Oxoglutarate <=> 3-Methyl-2-oxobutanoic acid + L-Glutamate (R01214, EC 2.6.1.42). Catalysed by branched-chain amino acid aminotransferase: ilvE (APECO1_2701).
Step 6: New starting compound: 2-Oxobutanoate => (S)-2-Aceto-2-hydroxybutanoate. Pyruvate + 2-Oxobutanoate <=> (S)-2-Aceto-2-hydroxybutanoate + CO2 (R08648, EC 2.2.1.6). Catalysed by acetolactate synthase I/II/III large subunit: ilvI, ilvG, ilvB; acetolactate synthase I/III small subunit: ilvH, ilvN; acetolactate synthase II small subunit: ilvM.
Step 7: (S)-2-Aceto-2-hydroxybutanoate <=> (R)-3-Hydroxy-3-methyl-2-oxopentanoate (R05069, EC 1.1.1.86). Catalysed by ketol-acid reductoisomerase: ilvC.
Step 8: (R)-3-Hydroxy-3-methyl-2-oxopentanoate => (R)-2,3-Dihydroxy-3-methylpentanoate. (R)-2,3-Dihydroxy-3-methylpentanoate + NADP+ <=> (R)-3-Hydroxy-3-methyl-2-oxopentanoate + NADPH + H+ (R05068, EC 1.1.1.86). Catalysed by ketol-acid reductoisomerase: ilvC.
Step 9: (R)-2,3-Dihydroxy-3-methylpentanoate => (S)-3-Methyl-2-oxopentanoic acid. (R)-2,3-Dihydroxy-3-methylpentanoate <=> (S)-3-Methyl-2-oxopentanoic acid + H2O (R05070, EC 4.2.1.9). Catalysed by dihydroxy-acid dehydratase: ilvD.
Step 10: (S)-3-Methyl-2-oxopentanoic acid <=> L-Isoleucine. L-Isoleucine + 2-Oxoglutarate <=> (S)-3-Methyl-2-oxopentanoic acid + L-Glutamate (R02199, EC 2.6.1.42). Catalysed by branched-chain amino acid aminotransferase: ilvE.

Lysine biosynthesis, succinyl-DAP pathway, aspartate => lysine (module M00016, complete in this genome):
Step 1: L-Aspartate => 4-Phospho-L-aspartate. ATP + L-Aspartate <=> ADP + 4-Phospho-L-aspartate (R00480, EC 2.7.2.4). Catalysed by aspartate kinase: lysC (APECO1_2444); bifunctional aspartokinase / homoserine dehydrogenase 1: thrA (APECO1_1976); bifunctional aspartokinase / homoserine dehydrogenase 2: metL (APECO1_2531).
Step 2: 4-Phospho-L-aspartate => L-Aspartate 4-semialdehyde. L-Aspartate 4-semialdehyde + Orthophosphate + NADP+ <=> 4-Phospho-L-aspartate + NADPH + H+ (R02291, EC 1.2.1.11). Catalysed by aspartate-semialdehyde dehydrogenase: asd (APECO1_3024).
Step 3: L-Aspartate 4-semialdehyde => (2S,4S)-4-Hydroxy-2,3,4,5-tetrahydrodipicolinate. L-Aspartate 4-semialdehyde + Pyruvate <=> (2S,4S)-4-Hydroxy-2,3,4,5-tetrahydrodipicolinate + H2O (R10147, EC 4.3.3.7). Catalysed by 4-hydroxy-tetrahydrodipicolinate synthase: APECO1_1389, APECO1_2993, dapA (APECO1_4079).
Step 4: (2S,4S)-4-Hydroxy-2,3,4,5-tetrahydrodipicolinate => 2,3,4,5-Tetrahydrodipicolinate. 2,3,4,5-Tetrahydrodipicolinate + NAD+ + H2O <=> (2S,4S)-4-Hydroxy-2,3,4,5-tetrahydrodipicolinate + NADH + H+ (R04198, EC 1.17.1.8). Catalysed by 4-hydroxy-tetrahydrodipicolinate reductase: dapB (APECO1_1951). Alternatively: 2,3,4,5-Tetrahydrodipicolinate + NADP+ + H2O <=> (2S,4S)-4-Hydroxy-2,3,4,5-tetrahydrodipicolinate + NADPH + H+ (R04199, EC 1.17.1.8). Catalysed by 4-hydroxy-tetrahydrodipicolinate reductase: dapB.
Step 5: 2,3,4,5-Tetrahydrodipicolinate => N-Succinyl-2-L-amino-6-oxoheptanedioate. Succinyl-CoA + 2,3,4,5-Tetrahydrodipicolinate + H2O <=> CoA + N-Succinyl-2-L-amino-6-oxoheptanedioate (R04365, EC 2.3.1.117). Catalysed by 2,3,4,5-tetrahydropyridine-2,6-dicarboxylate N-succinyltransferase: dapD (APECO1_1821).
Step 6: N-Succinyl-2-L-amino-6-oxoheptanedioate => N-Succinyl-LL-2,6-diaminoheptanedioate. N-Succinyl-LL-2,6-diaminoheptanedioate + 2-Oxoglutarate <=> N-Succinyl-2-L-amino-6-oxoheptanedioate + L-Glutamate (R04475, EC 2.6.1.17). Catalysed by acetylornithine/N-succinyldiaminopimelate aminotransferase: argD (APECO1_3096).
Step 7: N-Succinyl-LL-2,6-diaminoheptanedioate => LL-2,6-Diaminoheptanedioate. N-Succinyl-LL-2,6-diaminoheptanedioate + H2O <=> Succinate + LL-2,6-Diaminoheptanedioate (R02734, EC 3.5.1.18). Catalysed by succinyl-diaminopimelate desuccinylase: dapE (APECO1_4085).
Step 8: LL-2,6-Diaminoheptanedioate <=> meso-2,6-Diaminoheptanedioate (R02735, EC 5.1.1.7). Catalysed by diaminopimelate epimerase: dapF (APECO1_2667).
Step 9: meso-2,6-Diaminoheptanedioate => L-Lysine. meso-2,6-Diaminoheptanedioate <=> L-Lysine + CO2 (R00451, EC 4.1.1.20). Catalysed by diaminopimelate decarboxylase: lysA (APECO1_3668).

Methionine biosynthesis, aspartate => homoserine => methionine (module M00017, complete in this genome):
Step 1: L-Aspartate => 4-Phospho-L-aspartate. Reaction R00480 (lysC, thrA, metL), as in step 1 of module M00016.
Step 2: 4-Phospho-L-aspartate => L-Aspartate 4-semialdehyde. Reaction R02291 (asd), as in step 2 of module M00016.
Step 3: L-Aspartate 4-semialdehyde => L-Homoserine. L-Homoserine + NAD+ <=> L-Aspartate 4-semialdehyde + NADH + H+ (R01773, EC 1.1.1.3). Catalysed by bifunctional aspartokinase / homoserine dehydrogenase 1: thrA; bifunctional aspartokinase / homoserine dehydrogenase 2: metL. Alternatively: L-Homoserine + NADP+ <=> L-Aspartate 4-semialdehyde + NADPH + H+ (R01775, EC 1.1.1.3). Catalysed by bifunctional aspartokinase / homoserine dehydrogenase 1: thrA; bifunctional aspartokinase / homoserine dehydrogenase 2: metL.
Step 4: L-Homoserine => O-Succinyl-L-homoserine. Succinyl-CoA + L-Homoserine <=> CoA + O-Succinyl-L-homoserine (R01777, EC 2.3.1.46). Catalysed by homoserine O-succinyltransferase/O-acetyltransferase: metA (APECO1_2463).
Step 5: O-Succinyl-L-homoserine => L-Cystathionine. O-Succinyl-L-homoserine + L-Cysteine <=> L-Cystathionine + Succinate (R03260, EC 2.5.1.48). Catalysed by cystathionine gamma-synthase: metB (APECO1_2532).
Step 6: From the product of step 3: L-Homoserine => O-Phospho-L-homoserine. ATP + L-Homoserine <=> ADP + O-Phospho-L-homoserine (R01771, EC 2.7.1.39). Catalysed by homoserine kinase: thrB (APECO1_1975).
Step 7: O-Phospho-L-homoserine => L-Cystathionine. Reaction R13363. No gene is listed for this step.
Step 8: L-Cystathionine => L-Homocysteine. L-Cystathionine + H2O <=> L-Homocysteine + Ammonia + Pyruvate (R01286, EC 4.4.1.13). Catalysed by cysteine-S-conjugate beta-lyase: metC (APECO1_3417); cysteine-S-conjugate beta-lyase: APECO1_3691, malY (APECO1_705).
Step 9: L-Homocysteine => L-Methionine. 5-Methyltetrahydrofolate + L-Homocysteine <=> Tetrahydrofolate + L-Methionine (R00946, EC 2.1.1.13). Catalysed by 5-methyltetrahydrofolate--homocysteine methyltransferase: metH (APECO1_2458). Alternatively: 5-Methyltetrahydropteroyltri-L-glutamate + L-Homocysteine <=> Tetrahydropteroyltri-L-glutamate + L-Methionine (R04405, EC 2.1.1.14). Catalysed by 5-methyltetrahydropteroyltriglutamate--homocysteine methyltransferase: metE (APECO1_2647).

Histidine biosynthesis, PRPP => histidine (module M00026, complete in this genome):
Step 1: 5-Phospho-alpha-D-ribose 1-diphosphate => 1-(5-Phospho-D-ribosyl)-ATP. 1-(5-Phospho-D-ribosyl)-ATP + Diphosphate <=> ATP + 5-Phospho-alpha-D-ribose 1-diphosphate (R01071, EC 2.4.2.17). Catalysed by ATP phosphoribosyltransferase: hisG (APECO1_1116).
Step 2: 1-(5-Phospho-D-ribosyl)-ATP => Phosphoribosyl-AMP. 1-(5-Phospho-D-ribosyl)-ATP + H2O <=> Phosphoribosyl-AMP + Diphosphate (R04035, EC 3.6.1.31). Catalysed by phosphoribosyl-AMP cyclohydrolase / phosphoribosyl-ATP pyrophosphohydrolase: hisI (APECO1_1123).
Step 3: Phosphoribosyl-AMP => 5-(5-Phospho-D-ribosylaminoformimino)-1-(5-phosphoribosyl)-imidazole-4-carboxamide. Phosphoribosyl-AMP + H2O <=> 5-(5-Phospho-D-ribosylaminoformimino)-1-(5-phosphoribosyl)-imidazole-4-carboxamide (R04037, EC 3.5.4.19). Catalysed by phosphoribosyl-AMP cyclohydrolase / phosphoribosyl-ATP pyrophosphohydrolase: hisI.
Step 4: 5-(5-Phospho-D-ribosylaminoformimino)-1-(5-phosphoribosyl)-imidazole-4-carboxamide <=> N-(5'-Phospho-D-1'-ribulosylformimino)-5-amino-1-(5''-phospho-D-ribosyl)-4-imidazolecarboxamide (R04640, EC 5.3.1.16). Catalysed by phosphoribosylformimino-5-aminoimidazole carboxamide ribotide isomerase: hisA (APECO1_1121).
Step 5: N-(5'-Phospho-D-1'-ribulosylformimino)-5-amino-1-(5''-phospho-D-ribosyl)-4-imidazolecarboxamide => D-erythro-1-(Imidazol-4-yl)glycerol 3-phosphate. N-(5'-Phospho-D-1'-ribulosylformimino)-5-amino-1-(5''-phospho-D-ribosyl)-4-imidazolecarboxamide + L-Glutamine <=> D-erythro-1-(Imidazol-4-yl)glycerol 3-phosphate + 1-(5'-Phosphoribosyl)-5-amino-4-imidazolecarboxamide + L-Glutamate (R04558, EC 4.3.2.10). Catalysed by imidazole glycerol-phosphate synthase subunit HisF: hisF (APECO1_1122); imidazole glycerol-phosphate synthase subunit HisH: hisH (APECO1_1120).
Step 6: D-erythro-1-(Imidazol-4-yl)glycerol 3-phosphate => 3-(Imidazol-4-yl)-2-oxopropyl phosphate. D-erythro-1-(Imidazol-4-yl)glycerol 3-phosphate <=> 3-(Imidazol-4-yl)-2-oxopropyl phosphate + H2O (R03457, EC 4.2.1.19). Catalysed by imidazoleglycerol-phosphate dehydratase / histidinol-phosphatase: hisB (APECO1_1119).
Step 7: 3-(Imidazol-4-yl)-2-oxopropyl phosphate => L-Histidinol phosphate. L-Histidinol phosphate + 2-Oxoglutarate <=> 3-(Imidazol-4-yl)-2-oxopropyl phosphate + L-Glutamate (R03243, EC 2.6.1.9). Catalysed by histidinol-phosphate aminotransferase: hisC (APECO1_1118).
Step 8: L-Histidinol phosphate => L-Histidinol. L-Histidinol phosphate + H2O <=> L-Histidinol + Orthophosphate (R03013, EC 3.1.3.15). Catalysed by imidazoleglycerol-phosphate dehydratase / histidinol-phosphatase: hisB.
Step 9: L-Histidinol => L-Histidinal. L-Histidinol + NAD+ <=> L-Histidinal + NADH + H+ (R03012, EC 1.1.1.23). Catalysed by histidinol dehydrogenase: hisD (APECO1_1117).
Step 10: L-Histidinal => L-Histidine. L-Histidinal + H2O + NAD+ <=> L-Histidine + NADH + H+ (R01163, EC 1.1.1.23). Catalysed by histidinol dehydrogenase: hisD.

Shikimate pathway, phosphoenolpyruvate + erythrose-4P => chorismate (module M00022, complete in this genome):
Step 1: Phosphoenolpyruvate + D-Erythrose 4-phosphate => 2-Dehydro-3-deoxy-D-arabino-heptonate 7-phosphate. Phosphoenolpyruvate + D-Erythrose 4-phosphate + H2O <=> 2-Dehydro-3-deoxy-D-arabino-heptonate 7-phosphate + Orthophosphate (R01826, EC 2.5.1.54). Catalysed by 3-deoxy-7-phosphoheptulonate synthase: aroG (APECO1_1334), aroF (APECO1_3932), aroH (APECO1_780), APECO1_O1CoBM134.
Step 2: 2-Dehydro-3-deoxy-D-arabino-heptonate 7-phosphate => 3-Dehydroquinate. 2-Dehydro-3-deoxy-D-arabino-heptonate 7-phosphate <=> 3-Dehydroquinate + Orthophosphate (R03083, EC 4.2.3.4). Catalysed by 3-dehydroquinate synthase: aroB (APECO1_3074).
Step 3: 3-Dehydroquinate => 3-Dehydroshikimate. 3-Dehydroquinate <=> 3-Dehydroshikimate + H2O (R03084, EC 4.2.1.10). Catalysed by 3-dehydroquinate dehydratase I: aroD (APECO1_769).
Step 4: 3-Dehydroshikimate => Shikimate. Shikimate + NADP+ <=> 3-Dehydroshikimate + NADPH + H+ (R02413, EC 1.1.1.25). Catalysed by shikimate dehydrogenase: APECO1_3165.
Step 5: Shikimate => Shikimate 3-phosphate. ATP + Shikimate <=> ADP + Shikimate 3-phosphate (R02412, EC 2.7.1.71). Catalysed by shikimate kinase: aroL (APECO1_1620), aroK (APECO1_3073).
Step 6: Shikimate 3-phosphate => 5-O-(1-Carboxyvinyl)-3-phosphoshikimate. Phosphoenolpyruvate + Shikimate 3-phosphate <=> Orthophosphate + 5-O-(1-Carboxyvinyl)-3-phosphoshikimate (R03460, EC 2.5.1.19). Catalysed by 3-phosphoshikimate 1-carboxyvinyltransferase: aroA (APECO1_20).
Step 7: 5-O-(1-Carboxyvinyl)-3-phosphoshikimate => Chorismate. 5-O-(1-Carboxyvinyl)-3-phosphoshikimate <=> Chorismate + Orthophosphate (R01714, EC 4.2.3.5). Catalysed by chorismate synthase: aroC (APECO1_4235).

Tryptophan biosynthesis, chorismate => tryptophan (module M00023, complete in this genome):
Step 1: Chorismate => Anthranilate. Chorismate + Ammonia <=> Anthranilate + Pyruvate + H2O (R00985, EC 4.1.3.27). Catalysed by anthranilate synthase component I: trpE (APECO1_425); anthranilate synthase/phosphoribosyltransferase: trpD (APECO1_424). Alternatively: Chorismate + L-Glutamine <=> Anthranilate + Pyruvate + L-Glutamate (R00986, EC 4.1.3.27). Catalysed by anthranilate synthase component I: trpE; anthranilate synthase/phosphoribosyltransferase: trpD.
Step 2: Anthranilate => N-(5-Phospho-D-ribosyl)anthranilate. N-(5-Phospho-D-ribosyl)anthranilate + Diphosphate <=> Anthranilate + 5-Phospho-alpha-D-ribose 1-diphosphate (R01073, EC 2.4.2.18). Catalysed by anthranilate synthase/phosphoribosyltransferase: trpD.
Step 3: N-(5-Phospho-D-ribosyl)anthranilate <=> 1-(2-Carboxyphenylamino)-1-deoxy-D-ribulose 5-phosphate (R03509, EC 5.3.1.24). Catalysed by indole-3-glycerol phosphate synthase / phosphoribosylanthranilate isomerase: trpC (APECO1_423).
Step 4: 1-(2-Carboxyphenylamino)-1-deoxy-D-ribulose 5-phosphate => Indoleglycerol phosphate. 1-(2-Carboxyphenylamino)-1-deoxy-D-ribulose 5-phosphate <=> Indoleglycerol phosphate + CO2 + H2O (R03508, EC 4.1.1.48). Catalysed by indole-3-glycerol phosphate synthase / phosphoribosylanthranilate isomerase: trpC.
Step 5: Indoleglycerol phosphate => L-Tryptophan. L-Serine + Indoleglycerol phosphate <=> L-Tryptophan + D-Glyceraldehyde 3-phosphate + H2O (R02722, EC 4.2.1.20). Catalysed by tryptophan synthase alpha chain: trpA (APECO1_421); tryptophan synthase beta chain: trpB (APECO1_422).

Glycolysis, core module involving three-carbon compounds (module M00002, complete in this genome):
Step 1: Glycerone phosphate <=> D-Glyceraldehyde 3-phosphate. D-Glyceraldehyde 3-phosphate <=> Glycerone phosphate (R01015, EC 5.3.1.1). Catalysed by triosephosphate isomerase (TIM): tpiA (APECO1_2550).
Step 2: D-Glyceraldehyde 3-phosphate <=> 3-Phospho-D-glyceroyl phosphate. D-Glyceraldehyde 3-phosphate + Orthophosphate + NAD+ <=> 3-Phospho-D-glyceroyl phosphate + NADH + H+ (R01061, EC 1.2.1.12). Catalysed by glyceraldehyde 3-phosphate dehydrogenase (phosphorylating): APECO1_567, gapA (APECO1_847).
Step 3: 3-Phospho-D-glyceroyl phosphate <=> 3-Phospho-D-glycerate. ATP + 3-Phospho-D-glycerate <=> ADP + 3-Phospho-D-glyceroyl phosphate (R01512, EC 2.7.2.3). Catalysed by phosphoglycerate kinase: pgk (APECO1_3607).
Step 4: 3-Phospho-D-glycerate <=> 2-Phospho-D-glycerate. 2-Phospho-D-glycerate <=> 3-Phospho-D-glycerate (R01518, EC 5.4.2.11, 5.4.2.12). Catalysed by 2,3-bisphosphoglycerate-dependent phosphoglycerate mutase: gpmA (APECO1_1333); 2,3-bisphosphoglycerate-independent phosphoglycerate mutase: yibO (APECO1_2843); 2,3-bisphosphoglycerate-dependent phosphoglycerate mutase: gpmB (APECO1_1984).
Step 5: 2-Phospho-D-glycerate <=> Phosphoenolpyruvate. 2-Phospho-D-glycerate <=> Phosphoenolpyruvate + H2O (R00658, EC 4.2.1.11). Catalysed by enolase 1/2/3: eno (APECO1_3751).
Step 6: Phosphoenolpyruvate => Pyruvate. ATP + Pyruvate <=> ADP + Phosphoenolpyruvate (R00200, EC 2.7.1.40). Catalysed by pyruvate kinase: pykF (APECO1_754), pykA (APECO1_904).

Ornithine biosynthesis, glutamate => ornithine (module M00028, complete in this genome):
Step 1: L-Glutamate => N-Acetyl-L-glutamate. Acetyl-CoA + L-Glutamate <=> CoA + N-Acetyl-L-glutamate (R00259, EC 2.3.1.1). Catalysed by amino-acid N-acetyltransferase: argA (APECO1_3687).
Step 2: N-Acetyl-L-glutamate => N-Acetyl-L-glutamate 5-phosphate. ATP + N-Acetyl-L-glutamate <=> ADP + N-Acetyl-L-glutamate 5-phosphate (R02649, EC 2.7.2.8). Catalysed by acetylglutamate kinase: argB (APECO1_2508).
Step 3: N-Acetyl-L-glutamate 5-phosphate => N-Acetyl-L-glutamate 5-semialdehyde. N-Acetyl-L-glutamate 5-semialdehyde + Orthophosphate + NADP+ <=> N-Acetyl-L-glutamate 5-phosphate + NADPH + H+ (R03443, EC 1.2.1.38). Catalysed by N-acetyl-gamma-glutamyl-phosphate reductase: argC (APECO1_2509).
Step 4: N-Acetyl-L-glutamate 5-semialdehyde => N-Acetylornithine. N-Acetylornithine + 2-Oxoglutarate <=> N-Acetyl-L-glutamate 5-semialdehyde + L-Glutamate (R02283, EC 2.6.1.11). Catalysed by acetylornithine/N-succinyldiaminopimelate aminotransferase: argD.
Step 5: N-Acetylornithine => L-Ornithine. N-Acetylornithine + H2O <=> Acetate + L-Ornithine (R00669, EC 3.5.1.16). Catalysed by acetylornithine deacetylase: argE (APECO1_2510).

Pentose phosphate pathway, non-oxidative phase, fructose-6P => ribose-5P (module M00007, complete in this genome):
Step 1: D-Fructose 6-phosphate + D-Glyceraldehyde 3-phosphate <=> D-Erythrose 4-phosphate + D-Xylulose 5-phosphate (R01067, EC 2.2.1.1). Catalysed by transketolase: APECO1_2641, tktA (APECO1_3594), tktB (APECO1_4092).
Step 2: D-Erythrose 4-phosphate + D-Fructose 6-phosphate <=> Sedoheptulose 7-phosphate + D-Glyceraldehyde 3-phosphate. Sedoheptulose 7-phosphate + D-Glyceraldehyde 3-phosphate <=> D-Erythrose 4-phosphate + D-Fructose 6-phosphate (R08575, EC 2.2.1.2). Catalysed by transaldolase: talB (APECO1_1970), talA (APECO1_4093).
Step 3: Sedoheptulose 7-phosphate + D-Glyceraldehyde 3-phosphate <=> D-Ribose 5-phosphate + D-Xylulose 5-phosphate (R01641, EC 2.2.1.1). Catalysed by transketolase: APECO1_2641, tktA, tktB.
Step 4: D-Xylulose 5-phosphate <=> D-Ribulose 5-phosphate. D-Ribulose 5-phosphate <=> D-Xylulose 5-phosphate (R01529, EC 5.1.3.1). Catalysed by ribulose-phosphate 3-epimerase: rpe (APECO1_3077).
Step 5: D-Ribulose 5-phosphate <=> D-Ribose 5-phosphate. D-Ribose 5-phosphate <=> D-Ribulose 5-phosphate (R01056, EC 5.3.1.6). Catalysed by ribose 5-phosphate isomerase A: rpiA (APECO1_3615); ribose 5-phosphate isomerase B: rpiB (APECO1_2360).

Serine biosynthesis, glycerate-3P => serine (module M00020, complete in this genome):
Step 1: 3-Phospho-D-glycerate <=> 3-Phosphonooxypyruvate. 3-Phospho-D-glycerate + NAD+ <=> 3-Phosphonooxypyruvate + NADH + H+ (R01513, EC 1.1.1.95). Catalysed by D-3-phosphoglycerate dehydrogenase / 2-oxoglutarate reductase: serA (APECO1_3616), APECO1_3693.
Step 2: 3-Phosphonooxypyruvate <=> O-Phospho-L-serine. O-Phospho-L-serine + 2-Oxoglutarate <=> 3-Phosphonooxypyruvate + L-Glutamate (R04173, EC 2.6.1.52). Catalysed by phosphoserine aminotransferase: serC (APECO1_19).
Step 3: O-Phospho-L-serine => L-Serine. O-Phospho-L-serine + H2O <=> L-Serine + Orthophosphate (R00582, EC 3.1.3.3). Catalysed by phosphoserine phosphatase: serB (APECO1_1993).

Phenylalanine biosynthesis, chorismate => phenylpyruvate => phenylalanine (module M00024, complete in this genome):
Step 1: Chorismate <=> Prephenate (R01715, EC 5.4.99.5). Catalysed by chorismate mutase / prephenate dehydratase: APECO1_3934; chorismate mutase / prephenate dehydrogenase: pheA (APECO1_3933).
Step 2: Prephenate => Phenylpyruvate. Prephenate <=> Phenylpyruvate + H2O + CO2 (R01373, EC 4.2.1.51). Catalysed by chorismate mutase / prephenate dehydratase: APECO1_3934.
Step 3: Phenylpyruvate => L-Phenylalanine. L-Phenylalanine + 2-Oxoglutarate <=> Phenylpyruvate + L-Glutamate (R00694, EC 2.6.1.1, 2.6.1.57, 2.6.1.9). Catalysed by aspartate aminotransferase: aspC (APECO1_40); histidinol-phosphate aminotransferase: hisC; aromatic-amino-acid transaminase: tyrB (APECO1_2411).

Tyrosine biosynthesis, chorismate => HPP => tyrosine (module M00025, complete in this genome):
Step 1: Chorismate => Prephenate. Reaction R01715 (APECO1_3934, pheA), as in step 1 of module M00024.
Step 2: Prephenate => 3-(4-Hydroxyphenyl)pyruvate. Prephenate + NAD+ <=> 3-(4-Hydroxyphenyl)pyruvate + CO2 + NADH + H+ (R01728, EC 1.3.1.12). Catalysed by chorismate mutase / prephenate dehydrogenase: pheA.
Step 3: 3-(4-Hydroxyphenyl)pyruvate => L-Tyrosine. L-Tyrosine + 2-Oxoglutarate <=> 3-(4-Hydroxyphenyl)pyruvate + L-Glutamate (R00734, EC 2.6.1.1, 2.6.1.57, 2.6.1.9). Catalysed by aspartate aminotransferase: aspC; histidinol-phosphate aminotransferase: hisC; aromatic-amino-acid transaminase: tyrB.

Citrate cycle, first carbon oxidation, oxaloacetate => 2-oxoglutarate (module M00010, complete in this genome):
Step 1: Oxaloacetate + Acetyl-CoA => Citrate. Citrate + CoA <=> Acetyl-CoA + H2O + Oxaloacetate (R00351, EC 2.3.3.1, 2.3.3.5). Catalysed by citrate synthase: gltA (APECO1_1358); 2-methylcitrate synthase: prpC (APECO1_1656).
Step 2: Citrate => Isocitrate. Citrate <=> cis-Aconitate + H2O (R01325, EC 4.2.1.3). Catalysed by aconitate hydratase 2 / 2-methylisocitrate dehydratase: acnB (APECO1_1867); aconitate hydratase A / 2-methylisocitrate dehydratase: acnA (APECO1_436). Then: Isocitrate <=> cis-Aconitate + H2O (R01900, EC 4.2.1.3). Catalysed by aconitate hydratase 2 / 2-methylisocitrate dehydratase: acnB; aconitate hydratase A / 2-methylisocitrate dehydratase: acnA. Alternatively: Citrate <=> Isocitrate (R01324, EC 4.2.1.3). Catalysed by aconitate hydratase 2 / 2-methylisocitrate dehydratase: acnB; aconitate hydratase A / 2-methylisocitrate dehydratase: acnA.
Step 3: Isocitrate => 2-Oxoglutarate. Isocitrate + NADP+ <=> Oxalosuccinate + NADPH + H+ (R01899, EC 1.1.1.42). Catalysed by isocitrate dehydrogenase: APECO1_218. Then: Oxalosuccinate <=> 2-Oxoglutarate + CO2 (R00268, EC 1.1.1.42). Catalysed by isocitrate dehydrogenase: APECO1_218. Alternatively: Isocitrate + NADP+ <=> 2-Oxoglutarate + CO2 + NADPH + H+ (R00267, EC 1.1.1.42). Catalysed by isocitrate dehydrogenase: APECO1_218.

Proline biosynthesis, glutamate => proline (module M00015, complete in this genome):
Step 1: L-Glutamate => L-Glutamyl 5-phosphate. ATP + L-Glutamate <=> ADP + L-Glutamyl 5-phosphate (R00239, EC 2.7.2.11). Catalysed by glutamate 5-kinase: proB (APECO1_1727).
Step 2: L-Glutamyl 5-phosphate => L-Glutamate 5-semialdehyde. L-Glutamate 5-semialdehyde + Orthophosphate + NADP+ <=> L-Glutamyl 5-phosphate + NADPH + H+ (R03313, EC 1.2.1.41). Catalysed by glutamate-5-semialdehyde dehydrogenase: proA (APECO1_1726).
Step 3: L-Glutamate 5-semialdehyde => (S)-1-Pyrroline-5-carboxylate. L-Glutamate 5-semialdehyde <=> (S)-1-Pyrroline-5-carboxylate + H2O (R03314). Non-enzymatic.
Step 4: (S)-1-Pyrroline-5-carboxylate => L-Proline. L-Proline + NADP+ <=> (S)-1-Pyrroline-5-carboxylate + NADPH + H+ (R01251, EC 1.5.1.2). Catalysed by pyrroline-5-carboxylate reductase: proC (APECO1_1622).

Arginine biosynthesis, ornithine => arginine (module M00844, complete in this genome):
Step 1: Carbamoyl phosphate + L-Ornithine => L-Citrulline. Carbamoyl phosphate + L-Ornithine <=> Orthophosphate + L-Citrulline (R01398, EC 2.1.3.3). Catalysed by ornithine carbamoyltransferase: argI (APECO1_2140), argF (APECO1_2144).
Step 2: L-Citrulline + L-Aspartate => N-(L-Arginino)succinate. ATP + L-Citrulline + L-Aspartate <=> AMP + Diphosphate + N-(L-Arginino)succinate (R01954, EC 6.3.4.5). Catalysed by argininosuccinate synthase: argG (APECO1_3259).
Step 3: N-(L-Arginino)succinate => L-Arginine + Fumarate. N-(L-Arginino)succinate <=> Fumarate + L-Arginine (R01086, EC 4.3.2.1). Catalysed by argininosuccinate lyase: argH (APECO1_2507).

Cysteine biosynthesis, serine => cysteine (module M00021, complete in this genome):
Step 1: L-Serine => O-Acetyl-L-serine. L-Serine + Acetyl-CoA <=> O-Acetyl-L-serine + CoA (R00586, EC 2.3.1.30). Catalysed by serine O-acetyltransferase: cysE (APECO1_2848).
Step 2: O-Acetyl-L-serine + Hydrogen sulfide => L-Cysteine. O-Acetyl-L-serine + Hydrogen sulfide <=> L-Cysteine + Acetate (R00897, EC 2.5.1.47). Catalysed by cysteine synthase: cysK (APECO1_4131).

Formaldehyde assimilation, ribulose monophosphate pathway (module M00345, partly present):
Step 1: D-Ribulose 5-phosphate + Formaldehyde <=> D-arabino-Hex-3-ulose 6-phosphate. Reaction R05338. No gene is listed for this step.
Step 2: D-arabino-Hex-3-ulose 6-phosphate <=> D-Fructose 6-phosphate (R05339, EC 5.3.1.27). Catalysed by 6-phospho-3-hexuloisomerase: APECO1_2643.
Step 3: D-Fructose 6-phosphate <=> D-Fructose 1,6-bisphosphate. ATP + D-Fructose 6-phosphate <=> ADP + D-Fructose 1,6-bisphosphate (R00756, EC 2.7.1.11). Catalysed by 6-phosphofructokinase 1: pfkA (APECO1_2553); 6-phosphofructokinase 2: pfkB (APECO1_793).
Step 4: D-Fructose 1,6-bisphosphate <=> D-Glyceraldehyde 3-phosphate. D-Fructose 1,6-bisphosphate <=> Glycerone phosphate + D-Glyceraldehyde 3-phosphate (R01068, EC 4.1.2.13). Catalysed by fructose-bisphosphate aldolase, class II: APECO1_2802, APECO1_2803, fba (APECO1_3608); fructose-bisphosphate aldolase, class I: APECO1_4448.

Isoleucine biosynthesis, pyruvate => 2-oxobutanoate (module M00535, partly present):
Step 1: Pyruvate => (R)-2-Methylmalate. Reaction R07399. No gene is listed for this step.
Step 2: (R)-2-Methylmalate => 2-Methylmaleate. (R)-2-Methylmalate <=> 2-Methylmaleate + H2O (R03896, EC 4.2.1.35). Catalysed by 3-isopropylmalate/(R)-2-methylmalate dehydratase large subunit: leuC (APECO1_1911); 3-isopropylmalate/(R)-2-methylmalate dehydratase small subunit: leuD (APECO1_1912).
Step 3: 2-Methylmaleate => D-erythro-3-Methylmalate. 2-Methylmaleate + H2O <=> D-erythro-3-Methylmalate (R03898, EC 4.2.1.35). Catalysed by 3-isopropylmalate/(R)-2-methylmalate dehydratase large subunit: leuC; 3-isopropylmalate/(R)-2-methylmalate dehydratase small subunit: leuD.
Step 4: D-erythro-3-Methylmalate => 2-Oxobutanoate. 2-Oxobutanoate + CO2 + NADH + H+ <=> D-erythro-3-Methylmalate + NAD+ (R00994, EC 1.1.1.85). Catalysed by 3-isopropylmalate dehydrogenase: leuB (APECO1_1910).

Cysteine biosynthesis, methionine => cysteine (module M00609, partly present):
Step 1: L-Methionine => S-Adenosyl-L-methionine. Orthophosphate + Diphosphate + S-Adenosyl-L-methionine <=> ATP + L-Methionine + H2O (R00177, EC 2.5.1.6). Catalysed by S-adenosylmethionine synthetase: APECO1_2302, metK (APECO1_3589).
Step 2: S-Adenosyl-L-methionine => S-Adenosyl-L-homocysteine. Reaction R10404. No gene is listed for this step.
Step 3: S-Adenosyl-L-homocysteine => S-Ribosyl-L-homocysteine. S-Adenosyl-L-homocysteine + H2O <=> S-Ribosyl-L-homocysteine + Adenine (R00194, EC 3.2.2.9). Catalysed by adenosylhomocysteine nucleosidase: APECO1_1826.
Step 4: S-Ribosyl-L-homocysteine => L-Homocysteine. S-Ribosyl-L-homocysteine <=> (S)-4,5-Dihydroxypentane-2,3-dione + L-Homocysteine (R01291, EC 4.4.1.21). Catalysed by S-ribosylhomocysteine lyase: luxS (APECO1_3834).
Step 5: L-Homocysteine => L-Cystathionine. Reaction R10305. No gene is listed for this step.
Step 6: L-Cystathionine => L-Cysteine. Reaction R01001. No gene is listed for this step.

Further reactions:
- N-Acetyl-L-citrulline => L-Citrulline. N-Acetyl-L-citrulline + H2O <=> Acetate + L-Citrulline (R09107, EC 3.5.1.16). Catalysed by acetylornithine deacetylase: argE.
- L-Threonine => 2-Oxobutanoate. L-Threonine <=> 2-Oxobutanoate + Ammonia (R00996, EC 4.3.1.19). Catalysed by threonine dehydratase: ilvA (APECO1_2699), tdcB (APECO1_3307).
- O-Phospho-L-homoserine => L-Threonine. O-Phospho-L-homoserine + H2O <=> L-Threonine + Orthophosphate (R01466, EC 4.2.3.1). Catalysed by threonine synthase: thrC (APECO1_1974).
- Prephenate => L-Arogenate. Oxaloacetate + L-Arogenate <=> L-Aspartate + Prephenate (R01731, EC 2.6.1.57). Catalysed by aromatic-amino-acid transaminase: tyrB.
- L-Arogenate => L-Phenylalanine. L-Arogenate <=> L-Phenylalanine + H2O + CO2 (R00691, EC 4.2.1.51). Catalysed by chorismate mutase / prephenate dehydratase: APECO1_3934.
- D-Ribose 5-phosphate => 5-Phospho-alpha-D-ribose 1-diphosphate. ATP + D-Ribose 5-phosphate <=> AMP + 5-Phospho-alpha-D-ribose 1-diphosphate (R01049, EC 2.7.6.1). Catalysed by ribose-phosphate pyrophosphokinase: prsA (APECO1_323).
- 3-Methyl-2-oxobutanoic acid => alpha-Isopropylmalate. alpha-Isopropylmalate + CoA <=> Acetyl-CoA + 3-Methyl-2-oxobutanoic acid + H2O (R01213, EC 2.3.3.13). Catalysed by 2-isopropylmalate synthase: leuA (APECO1_1909).
- alpha-Isopropylmalate => (2R,3S)-3-Isopropylmalate. (2R,3S)-3-Isopropylmalate <=> alpha-Isopropylmalate (R10170, EC 4.2.1.33). Catalysed by 3-isopropylmalate/(R)-2-methylmalate dehydratase large subunit: leuC; 3-isopropylmalate/(R)-2-methylmalate dehydratase small subunit: leuD.
- (2R,3S)-3-Isopropylmalate => 4-Methyl-2-oxopentanoate. (2R,3S)-3-Isopropylmalate + NAD+ <=> 4-Methyl-2-oxopentanoate + CO2 + NADH + H+ (R10052, EC 1.1.1.85). Catalysed by 3-isopropylmalate dehydrogenase: leuB.
- L-Aspartate <=> Oxaloacetate. L-Aspartate + 2-Oxoglutarate <=> Oxaloacetate + L-Glutamate (R00355, EC 2.6.1.1). Catalysed by aspartate aminotransferase: aspC.
- L-Aspartate => L-Asparagine. ATP + L-Aspartate + Ammonia <=> AMP + Diphosphate + L-Asparagine (R00483, EC 6.3.1.1). Catalysed by aspartate--ammonia ligase: asnA (APECO1_2719).
- L-Aspartate => L-Asparagine. ATP + L-Aspartate + L-Glutamine + H2O <=> AMP + Diphosphate + L-Asparagine + L-Glutamate (R00578, EC 6.3.5.4). Catalysed by asparagine synthase (glutamine-hydrolysing): asnB (APECO1_1398).
- L-Glutamate => L-Glutamine. ATP + L-Glutamate + Ammonia <=> ADP + Orthophosphate + L-Glutamine (R00253, EC 6.3.1.2). Catalysed by glutamine synthetase: glnA (APECO1_2592).
- L-Glutamine => L-Glutamate. 2 L-Glutamate + NADP+ <=> L-Glutamine + 2-Oxoglutarate + NADPH + H+ (R00114, EC 1.4.1.13). Catalysed by glutamate synthase (NADPH) large chain: gltB (APECO1_32232); glutamate synthase (NADPH) small chain: gltD (APECO1_3223).
- L-Threonine <=> Glycine. L-Threonine <=> Glycine + Acetaldehyde (R00751, EC 4.1.2.48). Catalysed by threonine aldolase: ybjU (APECO1_1224).
- Glycine <=> L-Serine. 5,10-Methylenetetrahydrofolate + Glycine + H2O <=> Tetrahydrofolate + L-Serine (R00945, EC 2.1.2.1). Catalysed by glycine hydroxymethyltransferase: glyA (APECO1_3980).
- L-Serine => Pyruvate. L-Serine <=> Pyruvate + Ammonia (R00220, EC 4.3.1.17, 4.3.1.19). Catalysed by L-serine dehydratase: tdcG (APECO1_3312), sdaB (APECO1_3734), sdaA (APECO1_871); threonine dehydratase: ilvA, tdcB.
- 2-Oxoglutarate <=> L-Glutamate. L-Alanine + 2-Oxoglutarate <=> Pyruvate + L-Glutamate (R00258, EC 2.6.1.2). Catalysed by alanine-synthesizing transaminase: yfbQ (APECO1_4274).
- (S)-1-Pyrroline-5-carboxylate => L-Proline. L-Proline + NAD+ <=> (S)-1-Pyrroline-5-carboxylate + NADH + H+ (R01248, EC 1.5.1.2). Catalysed by pyrroline-5-carboxylate reductase: proC.
- O-Phospho-L-serine => L-Cysteine. O-Phospho-L-serine + Hydrogen sulfide <=> L-Cysteine + Orthophosphate (R07274, EC 2.5.1.47). Catalysed by cysteine synthase: cysK.
- O-Acetyl-L-serine => S-Sulfo-L-cysteine. O-Acetyl-L-serine + Thiosulfate <=> S-Sulfo-L-cysteine + Acetate (R03132, EC 2.5.1.144). Catalysed by S-sulfo-L-cysteine synthase (O-acetyl-L-serine-dependent): cysM (APECO1_4125).
- L-Histidinol => L-Histidine. L-Histidinol + 2 NAD+ + H2O <=> L-Histidine + 2 NADH + 2 H+ (R01158, EC 1.1.1.23). Catalysed by histidinol dehydrogenase: hisD.
- L-Leucine <=> 4-Methyl-2-oxopentanoate. L-Leucine + 2-Oxoglutarate <=> 4-Methyl-2-oxopentanoate + L-Glutamate (R01090, EC 2.6.1.42). Catalysed by branched-chain amino acid aminotransferase: ilvE.

Modules complete in this genome:
- Valine/isoleucine biosynthesis, pyruvate => valine / 2-oxobutanoate => isoleucine (M00019)
- Serine biosynthesis, glycerate-3P => serine (M00020)
- Cysteine biosynthesis, serine => cysteine (M00021)
- Shikimate pathway, phosphoenolpyruvate + erythrose-4P => chorismate (M00022)
- Tryptophan biosynthesis, chorismate => tryptophan (M00023)
- Phenylalanine biosynthesis, chorismate => phenylpyruvate => phenylalanine (M00024)
- Tyrosine biosynthesis, chorismate => HPP => tyrosine (M00025)
- Histidine biosynthesis, PRPP => histidine (M00026)
- Ornithine biosynthesis, glutamate => ornithine (M00028)
- Citrate cycle, first carbon oxidation, oxaloacetate => 2-oxoglutarate (M00010)
- Glycolysis, core module involving three-carbon compounds (M00002)
- PRPP biosynthesis, ribose-5P => PRPP (M00005)
- Pentose phosphate pathway, non-oxidative phase, fructose-6P => ribose-5P (M00007)
- Proline biosynthesis, glutamate => proline (M00015)
- Lysine biosynthesis, succinyl-DAP pathway, aspartate => lysine (M00016)
- Methionine biosynthesis, aspartate => homoserine => methionine (M00017)
- Threonine biosynthesis, aspartate => homoserine => threonine (M00018)
- Isoleucine biosynthesis, threonine => 2-oxobutanoate => isoleucine (M00570)
- Leucine biosynthesis, 2-oxoisovalerate => 2-oxoisocaproate (M00432)
- Arginine biosynthesis, ornithine => arginine (M00844)
